Cell Envelope Biosynthesis, Cellulose Metabolism in an organism or community that the file does not name
Subsystem of lane121s003996_shovill (franciscozorrilla/soil_auxo), a genome-scale metabolic model of an organism or community that the file does not name. It holds 3 reactions.
The model file names no subsystems; reactions are grouped by the subsystem or pathway that their identifiers have in BiGG, VMH, KEGG or MetaCyc, so a group may be only a fragment of its pathway.

1. Cellulose synthase  UDP forming (CELLS)
   H2O [cytosol] + 4 UDPglucose [cytosol] → Cellulose (n=4 repeating units) [periplasm] + 4 H+ [cytosol] + 4 UDP [cytosol]

2. Endo 1 4 D glucanase cellolose (CELASEpp)
   Cellulose (n=4 repeating units) + H2O → 2 Cellobiose  (periplasm)

3. Beta glucosidase  periplasmic (BGLApp)
   Cellobiose + H2O → 2 D-Glucose  (periplasm)